# Penicillin and cephalosporin biosynthesis - Burkholderia thailandensis USAMRU Malaysia #20
KEGG pathway bthm00311
Organism: Burkholderia thailandensis USAMRU Malaysia #20 (Prokaryotes > Bacteria > Betaproteobacteria > Burkholderia)
Derived from the reference map by orthology, which does not show that the pathway is active here.
Only part of this genome's gene assignments is listed here.
Class: Metabolism > Biosynthesis of other secondary metabolites

[Reactions]
- Penicillin => 6-Aminopenicillanate. Penicillin + H2O <=> Carboxylate + 6-Aminopenicillanate (R02170, EC 3.5.1.11). Catalysed by penicillin G amidase: BTRA_3415.
- Penicillin => Penicilloic acid. Penicillin + H2O <=> Penicilloic acid (R06363, EC 3.5.2.6). Catalysed by beta-lactamase class A: bla (BTRA_4224).
